AGORA2 Bacillus cereus ATCC 14579: Glycolysis/gluconeogenesis
Organism: Bacillus cereus ATCC 14579
38 reactions and 79 genes.

- H2O + Salicin 6-phosphate -> 2-(Hydroxymethyl)phenol + D-Glucose 6-phosphate in the cytosol. 6-phospho-beta-glucosidase (EC 3.2.1.86), encoded by NP_833484.1 or NP_834873.1 or NP_833483.1 or BC5209.
- D-Glucose 6-phosphate <-> beta-D-glucose 6-phosphate in the cytosol. alpha-D-Glucose 6-phosphate ketol-isomerase (EC 5.3.1.9), encoded by NP_834571.1 or BC4898.
- beta-D-glucose 6-phosphate <-> D-Fructose 6-phosphate in the cytosol. beta-D-Glucose 6-phosphate ketol-isomerase (EC 5.3.1.9), encoded by NP_834571.1 or BC4898.
- ATP + D-Fructose 6-phosphate -> ADP + D-Fructose 1,6-bisphosphate + H+ in the cytosol. Phosphofructokinase (EC 2.7.1.11), encoded by (NP_834306.1 or BC4600) or (BC0021 or NP_829923.1).
- D-Fructose 1,6-bisphosphate <-> Dihydroxyacetone phosphate + Glyceraldehyde 3-phosphate in the cytosol. Fructose-Bisphosphate Aldolase (EC 4.1.2.13), encoded by BC5335.
- Dihydroxyacetone phosphate <-> Glyceraldehyde 3-phosphate in the cytosol. Triose-Phosphate Isomerase (EC 5.3.1.1), no gene assigned.
- Glyceraldehyde 3-phosphate + H2O + NADP+ -> 3-Phospho-D-glycerate + 2 H+ + NADPH in the cytosol. glyceraldehyde-3-phosphate dehydrogenase (NADP+) irreversible, encoded by BC0868.
- 3-Phospho-D-glycerate + H2O -> D-glycerate + phosphate in the cytosol. D-Glycerate-3-phosphate phosphohydrolase, encoded by NP_834630.1.
- 3-Phospho-D-glycerate + ATP <-> 3-Phospho-D-glyceroyl phosphate + ADP in the cytosol. Phosphoglycerate Kinase (EC 2.7.2.3), encoded by BC4161 or NP_833876.1.
- 3-Phospho-D-glyceroyl phosphate <-> 2,3-bisphosphonato-D-glycerate(5-) + H+ in the cytosol. Diphosphoglyceromutase (EC 5.4.2.4), encoded by BC4264.
- Glyceraldehyde 3-phosphate + NAD+ + phosphate <-> 3-Phospho-D-glyceroyl phosphate + H+ + NADH in the cytosol. Glyceraldehyde-3-Phosphate Dehydrogenase (EC 1.2.1.12, 1.2.1.59), encoded by BC5140.
- Glyceraldehyde 3-phosphate + NADP+ + phosphate <-> 3-Phospho-D-glyceroyl phosphate + H+ + NADPH in the cytosol. D-Glyceraldehyde-3-phosphate:NADP+ oxidoreductase(phosphorylating) (EC 1.2.1.13, 1.2.1.59), encoded by BC4583 or BC0357.
- D-Glycerate 2-phosphate <-> 3-Phospho-D-glycerate in the cytosol. Phosphoglycerate Mutase (EC 5.4.2.1, 5.4.2.11, 5.4.2.12), encoded by (NP_832925.1 or NP_833212.1 or BC2435 or NP_834642.1 or NP_831827.1 or NP_833470.1 or NP_831466.1 or NP_833653.1) or (NP_834804.1 or BC5136).
- D-Fructose 1,6-bisphosphate + H2O -> D-Fructose 6-phosphate + phosphate in the cytosol. Fructose-Bisphosphatase (EC 3.1.3.11), encoded by (BC4962 or BC5333) or NP_831193.2.
- D-Glucose 6-phosphate <-> D-Fructose 6-phosphate in the cytosol. Glucose-6-Phosphate Isomerase (EC 5.3.1.9), encoded by BC4898 or NP_834571.1.
- D-Glucose 1-phosphate <-> D-Glucose 6-phosphate in the cytosol. Phosphoglucomutase (EC 5.4.2.2, 5.4.2.5, 5.4.2.8), encoded by NP_833978.1 or NP_834591.1.
- H2O + Salicin 6-phosphate -> 2-(Hydroxymethyl)phenol + beta-D-glucose 6-phosphate in the cytosol. Salicin 6 phosphate glucohydrolase (EC 3.2.1.86), encoded by (BC5209 or NP_833484.1 or NP_833483.1 or NP_834873.1) or (BC5209 or NP_834873.1 or NP_833483.1 or NP_833484.1).
- Arbutin 6-phosphate + H2O -> D-Glucose 6-phosphate + Hydroquinone in the cytosol. Arbutin 6-phosphate glucohydrolase (EC 3.2.1.86), encoded by NP_833484.1 or NP_834873.1 or NP_833483.1 or BC5209.
- Arbutin 6-phosphate + H2O -> beta-D-glucose 6-phosphate + Hydroquinone in the cytosol. Arbutin 6-phosphate glucohydrolase (EC 3.2.1.86), encoded by (NP_833483.1 or NP_834873.1 or NP_833484.1 or BC5209) or (BC5209 or NP_834873.1 or NP_833483.1 or NP_833484.1).
- Ethanol + NAD+ <-> Acetaldehyde + H+ + NADH in the cytosol. alcohol dehydrogenase (ethanol) (EC 1.1.1.1, 1.1.1.71), encoded by (BC4365 or NP_832416.1 or BC2220 or NP_830592.1 or NP_831985.1 or BC2660) or (BC4365 or BC2220 or NP_830592.1 or NP_831985.1 or BC2660 or NP_832416.1).
- Acetaldehyde + H2O + NAD+ -> Acetate + 2 H+ + NADH in the cytosol. Aldehyde Dehydrogenase (Acetaldehyde, NAD) (EC 1.2.1.3, 1.2.1.5), encoded by BC1285 or NP_831067.1 or BC3555 or NP_833288.1 or NP_832582.1.
- Acetate + ATP + CoA -> Acetyl-CoA + AMP + Diphosphate in the cytosol. Acetyl Coenzyme A Synthetase (EC 6.2.1.1), encoded by NP_832248.1 or NP_834351.1 or BC4659.
- S-Acetyldihydrolipoamide + CoA <-> Acetyl-CoA + dihydrolipoamide in the cytosol. pyruvate dehydrogenase (dihydrolipoamide) reversible (EC 2.3.1.12), encoded by BC3971 or BC2777.
- dihydrolipoamide + NAD+ -> H+ + lipoamide + NADH in the cytosol. pyruvate dehydrogenase (dihydrolipoamide dehydrogenase) (EC 1.8.1.4), encoded by BC4160 or (NP_833689.1 or NP_833875.1 or NP_832528.1) or BC3970 or BC2776.
- Acetaldehyde + Thiamine diphosphate <-> Hydroxy ethyl Thiamin diphosphate in the cytosol. Thiamin diphosphate carboxylase, encoded by BC2433 or BC2433.
- D-Glyceraldehyde + H2O + NAD+ -> D-glycerate + 2 H+ + NADH in the cytosol. aldehyde dehydrogenase D glyceraldehyde NAD, encoded by BC3555 or NP_831067.1 or BC1285 or NP_833288.1 or NP_832582.1.
- 6-Phospho-beta-D-glucosyl-(1,4)-D-glucose + H2O -> D-Glucose 6-phosphate + D-glucose in the cytosol. 6-phospho-beta-glucosidase (EC 3.2.1.86), encoded by (BC5209 or NP_833484.1 or NP_833483.1 or NP_834873.1) or (BC5209 or NP_833483.1 or NP_834873.1 or NP_833484.1).
- beta D-glucose <-> D-glucose in the cytosol. aldose 1-epimerase (glucose), reversible (EC 5.1.3.3), encoded by NP_834934.1.
- ATP + D-glucose -> ADP + D-Glucose 6-phosphate + H+ in the cytosol. Hexokinase (D-Glucose:ATP) (EC 2.7.1.1, 2.7.1.2), encoded by BC4260 or NP_830280.1 or NP_833974.1.
- D-Glycerate 2-phosphate <-> H2O + Phosphoenolpyruvate in the cytosol. Enolase (EC 4.2.1.11), encoded by BC5135.
- ADP + H+ + Phosphoenolpyruvate -> ATP + Pyruvate in the cytosol. Pyruvate Kinase (EC 2.7.1.40), encoded by NP_833062.1 or BC4599 or BC3323 or NP_834305.1.
- L-lactate + NAD+ <-> H+ + NADH + Pyruvate in the cytosol. L-Lactate Dehydrogenase (EC 1.1.1.27), encoded by (BC4996 or BC4870 or NP_834667.1 or NP_834568.1 or NP_831694.1 or BC1924) or (BC4996 or BC4870 or NP_834568.1 or NP_834667.1 or NP_831694.1 or BC1924).
- ATP + H2O + Pyruvate -> AMP + 2 H+ + Phosphoenolpyruvate + phosphate in the cytosol. phosphoenolpyruvate synthase (EC 2.7.9.2), encoded by NP_832830.1 or BC3087.
- ATP + D-Fructose 1-phosphate -> ADP + D-Fructose 1,6-bisphosphate + H+ in the cytosol. fructose-1-phosphate kinase (EC 2.7.1.56), encoded by unknown gene and (BC3719 or NP_833444.1).
- ATP + D-Glucose 1-phosphate + H+ -> ADP alpha-D-glucoside(2-) + Diphosphate in the cytosol. glucose-1-phosphate adenylyltransferase (EC 2.7.7.27), encoded by unknown gene and (BC4866 or NP_834564.1).
- ATP + beta D-glucose -> ADP + beta-D-glucose 6-phosphate + H+ in the cytosol. ATPD-glucose 6-phosphotransferase (EC 2.7.1.1), encoded by NP_830280.1 or BC4260 or NP_833974.1.
- GTP + Oxaloacetate -> CO2 + GDP + Phosphoenolpyruvate in the cytosol. Phosphoenolpyruvate Carboxykinase (GTP) (EC 4.1.1.32), encoded by BC3867.
- ATP + D-Tagatose 6-phosphate -> ADP + H+ + D-Tagatose 1,6-biphosphate in the cytosol. Phosphofructokinase (EC 2.7.1.11), encoded by (unknown gene and (NP_833444.1 or BC3719)) or (NP_834306.1 or BC4600) or (BC0021 or NP_829923.1).

Genes: NP_833484.1, NP_834873.1, NP_833483.1, BC5209, NP_832248.1, NP_834351.1, BC4659, BC4365, NP_832416.1, BC2220, NP_830592.1, NP_831985.1, BC2660, BC1285, NP_831067.1, BC3555, NP_833288.1, NP_832582.1, BC4264, BC0868, BC5135, BC5335, BC4962, BC5333, NP_831193.2, BC3719, NP_833444.1, NP_834571.1, BC4898, NP_834934.1, BC5140, BC4583, BC0357, BC4866, NP_834564.1, NP_834630.1, BC4260, NP_830280.1, NP_833974.1, BC4996, BC4870, NP_834667.1, NP_834568.1, NP_831694.1, BC1924, BC3971, BC2777, BC4160, NP_833689.1, NP_833875.1, NP_832528.1, BC3970, BC2776, BC3867, NP_834306.1, BC4600, BC0021, NP_829923.1, BC4161, NP_833876.1, NP_832925.1, NP_833212.1, BC2435, NP_834642.1, NP_831827.1, NP_833470.1, NP_831466.1, NP_833653.1, NP_834804.1, BC5136, NP_833978.1, NP_834591.1, NP_832830.1, BC3087, NP_833062.1, BC4599, BC3323, NP_834305.1, BC2433